Terpenoid backbone biosynthesis in Lactobacillus iners
Subsystem of Lactobacillus iners LEAF 2052A-d (Tjmoutinho/Lactobacillus), a genome-scale metabolic model of Lactobacillus iners. It holds 9 reactions and 7 genes.
The model file names no subsystems; reactions are grouped by the subsystem or pathway that their identifiers have in BiGG, VMH, KEGG or MetaCyc, so a group may be only a fragment of its pathway.

reaction | equation | compartment | EC | gene rule | PMID
ATP:(R)-mevalonate 5-phosphotransferase | ATP + Mevalonic acid <=> ADP + H+ + 5-phosphomevalonate | cytosol | 2.7.1.36 | 879302_._3_._peg_._931 | -
ATP:(R)-5-phosphomevalonate phosphotransferase | ATP + H+ + 5-phosphomevalonate <=> ADP + 5-diphosphomevalonate | cytosol | 2.7.4.2 | 879302_._3_._peg_._933 | -
ATP:(R)-5-diphosphomevalonate carboxy-lyase (adding ATP; isopentenyl-diphosphate-forming) | ATP + 5-diphosphomevalonate => ADP + Phosphate + CO2 + Isopentenyldiphosphate | cytosol | 4.1.1.33 | 879302_._3_._peg_._932 | -
Isopentenyl-diphosphate delta3-delta2-isomerase | Isopentenyldiphosphate <=> DMAPP | cytosol | 5.3.3.2 | 879302_._3_._peg_._934 | -
Dimethylallyl-diphosphate:isopentenyl-diphosphate | Isopentenyldiphosphate + DMAPP => PPi + H+ + Geranyldiphosphate | cytosol | 2.5.1.1 | 879302_._3_._peg_._1171 | -
Geranyl-diphosphate:isopentenyl-diphosphate geranyltrans-transferase | Isopentenyldiphosphate + Geranyldiphosphate => PPi + H+ + Farnesyldiphosphate | cytosol | 2.5.1.10 | 879302_._3_._peg_._1171 or 879302_._3_._peg_._1171 | -
Undecaprenyl diphosphate synthase | 8 Isopentenyldiphosphate + Farnesyldiphosphate <=> 8 PPi + 8 H+ + Bactoprenyl diphosphate | cytosol | 2.5.1.31 | 879302_._3_._peg_._149 | -
(2E,6E)-farnesyl-diphosphate:isopentenyl-diphosphate farnesyltranstransferase (adding 3 isopentenyl units) | 3 Isopentenyldiphosphate + Farnesyldiphosphate => 3 PPi + 3 H+ + all-trans-Hexaprenyl diphosphate | cytosol | 2.5.1.83 | - | -
(R)-Mevalonate:NAD+ oxidoreductase (CoA-acetylating) | 2 NAD + CoA + Mevalonic acid <=> 2 NADH + 2 H+ + HMG-CoA | cytosol | 1.1.1.88 | 879302_._3_._peg_._234 | -

Genes: 879302_._3_._peg_._934, 879302_._3_._peg_._932, 879302_._3_._peg_._931, 879302_._3_._peg_._234, 879302_._3_._peg_._1171, 879302_._3_._peg_._933, 879302_._3_._peg_._149